241209_NGAM_coef_update_GAM (AzizBenA/iABA974_SoF1_GEM): Arginine and proline metabolism
Organism: an organism or community that the file does not name
37 reactions and 35 genes.
The model file names no subsystems; reactions are grouped by the subsystem or pathway that their identifiers have in BiGG, VMH, KEGG or MetaCyc, so a group may be only a fragment of its pathway.

1. Acetylornithine deacetylase (ACODA), EC 3.5.1.14, 3.5.1.16
   N2-Acetyl-L-ornithine + H2O => Acetate + Ornithine  (cytosol)
   Genes: AAFOLC_12265 or AAFOLC_14555 or AAFOLC_14890 or AAFOLC_20205

2. Ornithine carbamoyltransferase (OCBT), EC 2.1.3.3
   Carbamoyl phosphate + Ornithine <=> L-Citrulline + H+ + Phosphate  (cytosol)
   Genes: AAFOLC_05210

3. Argininosuccinate synthase (ARGSS), EC 6.3.4.5
   L-Aspartate + ATP + L-Citrulline => AMP + N(omega)-(L-Arginino)succinate + H+ + Diphosphate  (cytosol)
   Genes: AAFOLC_00835

4. Argininosuccinate lyase (ARGSL), EC 4.3.2.1
   N(omega)-(L-Arginino)succinate <=> L-Arginine + Fumarate  (cytosol)
   Genes: AAFOLC_02920

5. Arginine racemase (ARGR)
   L-Arginine <=> D-Arginine  (cytosol)

6. Ornithine Decarboxylase (ORNDC), EC 4.1.1.17
   H+ + Ornithine => CO2 + Putrescine  (cytosol)
   Genes: AAFOLC_00965

7. Putrescine Transaminase (PTRCTA), EC 2.6.1.29, 2.6.1.82
   2-Oxoglutarate + Putrescine => 4-Aminobutanal + L-Glutamate  (cytosol)
   Genes: AAFOLC_09890 or AAFOLC_10795

8. Aminobutyraldehyde dehydrogenase (ABUTD), EC 1.2.1.-, 1.2.1.19, 1.2.1.3
   4-Aminobutanal + H2O + NAD+ => 4-Aminobutanoate + 2 H+ + NADH  (cytosol)
   Genes: AAFOLC_02270 or AAFOLC_08760 or AAFOLC_09880 or AAFOLC_10255 or AAFOLC_16740 or AAFOLC_20965

9. 4-aminobutyrate transaminase (ABTA), EC 2.6.1.19
   4-Aminobutanoate + 2-Oxoglutarate => L-Glutamate + Succinic semialdehyde  (cytosol)
   Genes: AAFOLC_05205 or AAFOLC_10795

10. N-acetylglutamate synthase (ACGS), EC 2.3.1.1
   Acetyl-CoA + L-Glutamate => N-Acetyl-L-glutamate + CoA + H+  (cytosol)
   Genes: AAFOLC_20205

11. Acetylglutamate kinase (ACGK), EC 2.7.2.8
   N-Acetyl-L-glutamate + ATP => N-Acetyl-L-glutamyl 5-phosphate + ADP  (cytosol)
   Genes: AAFOLC_04295

12. N-acetyl-g-glutamyl-phosphate reductase (AGPR), EC 1.2.1.38
   N-Acetyl-L-glutamate 5-semialdehyde + NADP+ + Phosphate <=> N-Acetyl-L-glutamyl 5-phosphate + H+ + NADPH  (cytosol)
   Genes: AAFOLC_14065

13. Acetylornithine transaminase (ACOTA), EC 2.6.1.11
   N2-Acetyl-L-ornithine + 2-Oxoglutarate <=> N-Acetyl-L-glutamate 5-semialdehyde + L-Glutamate  (cytosol)
   Genes: AAFOLC_05205 or AAFOLC_10795

14. N-acetylornithine deacetylase (NACODA)
   N-Acetyl-L-glutamate 5-semialdehyde + H2O => Acetate + L-Glutamate 5-semialdehyde  (cytosol)
   Genes: AAFOLC_12265 or AAFOLC_14555

15. Ornithine transaminase (ORNTA), EC 2.6.1.13
   2-Oxoglutarate + Ornithine <=> L-Glutamate 5-semialdehyde + L-Glutamate  (cytosol)
   Genes: AAFOLC_05205

16. Glutamate 5-kinase (GLU5K), EC 2.7.2.11
   ATP + L-Glutamate => ADP + L-Glutamate 5-phosphate  (cytosol)
   Genes: AAFOLC_01285

17. Glutamate-5-semialdehyde dehydrogenase (G5SD), EC 1.2.1.41
   L-Glutamate 5-phosphate + H+ + NADPH => L-Glutamate 5-semialdehyde + NADP+ + Phosphate  (cytosol)
   Genes: AAFOLC_01275

18. Succinate-semialdehyde dehydrogenase (NAD) (SSALx), EC 1.2.1.16, 1.2.1.24
   H2O + NAD+ + Succinic semialdehyde => 2 H+ + NADH + Succinate  (cytosol)
   Genes: AAFOLC_10255 or AAFOLC_16925 or AAFOLC_19340 or AAFOLC_19755

19. Succinate-semialdehyde dehydrogenase (NADP) (SSALy), EC 1.2.1.16, 1.2.1.79
   H2O + NADP+ + Succinic semialdehyde => 2 H+ + NADPH + Succinate  (cytosol)
   Genes: AAFOLC_10255 or AAFOLC_16740 or AAFOLC_19340 or AAFOLC_19755

20. Agmatinase (AGMT), EC 3.5.3.11
   Agmatine + H2O => Putrescine + Urea  (cytosol)
   Genes: AAFOLC_10950

21. Aminopeptidase (pro-gly) (AMPTASEPG)
   H2O + L-Prolinylglycine => Glycine + L-Proline  (cytosol)
   Genes: AAFOLC_00045 or AAFOLC_06230 or AAFOLC_18495

22. Proline dehydrogenase (PROD2), EC 1.5.-.-, 1.5.99.8
   FAD + L-Proline => 1-Pyrroline-5-carboxylate + FADH2 + H+  (cytosol)
   Genes: AAFOLC_16295

23. 1-pyrroline-5-carboxylate dehydrogenase (P5CD), EC 1.2.1.88, 1.5.1.12
   1-Pyrroline-5-carboxylate + 2 H2O + NAD+ => L-Glutamate + H+ + NADH  (cytosol)
   Genes: AAFOLC_16295

24. Pyrroline-5-carboxylate reductase (P5CR), EC 1.5.1.2
   1-Pyrroline-5-carboxylate + 2 H+ + NADPH => NADP+ + L-Proline  (cytosol)
   Genes: AAFOLC_22230

25. Proline dehydrogenase (q8) (PROD3)
   L-Proline + Ubiquinone-8 => 1-Pyrroline-5-carboxylate + H+ + Ubiquinol-8  (cytosol)
   Genes: AAFOLC_16295

26. Pyrroline-5-carboxylate reductase(nadh) (P5CRx), EC 1.5.1.2, 1.5.99.8
   1-Pyrroline-5-carboxylate + 2 H+ + NADH => NAD+ + L-Proline  (cytosol)
   Genes: AAFOLC_22230

27. PROR
   L-Proline <=> D-Proline  (cytosol)

28. Carbamoyl-phosphate synthase (glutamine-hydrolysing) (CBPS), EC 6.3.5.5
   2 ATP + L-Glutamine + H2O + Bicarbonate => 2 ADP + Carbamoyl phosphate + L-Glutamate + 2 H+ + Phosphate  (cytosol)
   Genes: AAFOLC_10040 or AAFOLC_21620 or (AAFOLC_10040 and AAFOLC_21620)

29. L hydroxyproline reductase  NAD (HPROa), EC 1.5.1.12, 1.5.1.2
   L 1 Pyrroline 3 hydroxy 5 carboxylate + 2 H+ + NADH => Trans 4 Hydroxy L proline + NAD+  (cytosol)
   Genes: AAFOLC_22230

30. L hydroxyproline reductase  NADP (HPROb), EC 1.5.1.12, 1.5.1.2
   L 1 Pyrroline 3 hydroxy 5 carboxylate + 2 H+ + NADPH <=> Trans 4 Hydroxy L proline + NADP+  (cytosol)
   Genes: AAFOLC_22230

31. Oxoarginine decarboxylase (OARGDC), EC 4.1.1.75
   2-Oxoarginine + H+ => CO2 + 4-Guanidinobutanal  (cytosol)

32. 4 Guanidinobutanoate (GDBTALDH), EC 1.2.1.54
   4-Guanidinobutanal + H2O + NAD+ => 4 Guanidinobutanoate + 2 H+ + NADH  (cytosol)
   Genes: AAFOLC_09880

33. 4-Guanidinobutanoate amidinohydrolase (GUDBUTNAH), EC 3.5.3.7
   4 Guanidinobutanoate + H2O => 4-Aminobutanoate + Urea  (cytosol)

34. L-1-pyrroline-3-hydroxy-5-carboxylate dehydrogenase (PHCD), EC 1.2.1.88, 1.5.1.12
   L 1 Pyrroline 3 hydroxy 5 carboxylate + 2 H2O + NAD+ => L erythro 4 Hydroxyglutamate + H+ + NADH  (cytosol)

35. L erythro 4 Hydroxyglutamate2 oxoglutarate aminotransferase (EHGLAT), EC 2.6.1.23
   2-Oxoglutarate + L erythro 4 Hydroxyglutamate => 4 Hydroxy 2 oxoglutarate + L-Glutamate  (cytosol)
   Genes: AAFOLC_04000 or AAFOLC_05700 or AAFOLC_09940

36. PY5CCR
   L 1 Pyrroline 3 hydroxy 5 carboxylate + NADH + 2 H+ => Trans 4 Hydroxy L proline + NAD+  (cytosol)
   Genes: AAFOLC_22230

37. PY5CCR2
   L 1 Pyrroline 3 hydroxy 5 carboxylate + NADPH + 2 H+ => Trans 4 Hydroxy L proline + NADP+  (cytosol)
   Genes: AAFOLC_22230